Membrane Lipid Metabolism in Gottschalkia acidurici 9a
Subsystem of EMBL GEMs Gottschalkia acidurici 9a, a genome-scale metabolic model of Gottschalkia acidurici 9a. It holds 19 reactions and 6 genes.
The model file names no subsystems; reactions are grouped by the subsystem or pathway that their identifiers have in BiGG, VMH, KEGG or MetaCyc, so a group may be only a fragment of its pathway.

reaction | equation | compartment | EC | gene rule | PMID
Acetyl-CoA carboxylase | Acetyl-CoA + ATP + Bicarbonate => ADP + H+ + Malonyl-CoA + Phosphate | cytosol | 6.4.1.2 | - | -
Malonyl-CoA-ACP transacylase | Acyl carrier protein + Malonyl-CoA <=> CoA + Malonyl-[acyl-carrier protein] | cytosol | 2.3.1.86 | WP_014967777.1 and WP_041702035.1 | -
Beta-ketoacyl-ACP synthase | Acetyl-ACP + H+ + Malonyl-[acyl-carrier protein] => Acyl carrier protein + Acetoacetyl-ACP + CO2 | cytosol | 2.3.1.86 | WP_014967774.1 or WP_014967779.1 or WP_014968588.1 | -
Acetyl-CoA ACP transacylase | Acyl carrier protein + Acetyl-CoA <=> Acetyl-ACP + CoA | cytosol | 2.3.1.86 | WP_014967774.1 or WP_014967779.1 or WP_014968588.1 | -
Beta-ketoacyl-ACP synthase (2) | Acetyl-CoA + H+ + Malonyl-[acyl-carrier protein] => Acetoacetyl-ACP + CO2 + CoA | cytosol | 2.3.1.180 | WP_014967774.1 or WP_014967779.1 or WP_014968588.1 | -
Malonyl-ACP decarboxylase | H+ + Malonyl-[acyl-carrier protein] => Acetyl-ACP + CO2 | cytosol | 4.1.1.87 | WP_014967774.1 or WP_014967779.1 or WP_014968588.1 | -
Acyl-CoA dehydrogenase (octadecanoyl-CoA) | FAD + Stearoyl-CoA (n-C18:0CoA) <=> FADH2 + Trans-Octadec-2-enoyl-CoA | cytosol | - | - | -
3-cis-2-trans-enoyl-CoA isomerase | Octadecenoyl-CoA (n-C18:1CoA) <=> Trans-Octadec-2-enoyl-CoA | cytosol | 5.3.3.8 | WP_014967051.1 | -
3-cis-2-trans-enoyl-CoA isomerase | Tetradecenoyl-CoA (n-C14:1CoA) <=> Trans-Tetradec-2-enoyl-CoA | cytosol | 5.3.3.8 | WP_014967051.1 | -
3-hydroxyacyl-CoA dehydrogenase (acetoacetyl-CoA) | Acetoacetyl-CoA + H+ + NADH <=> (S)-3-Hydroxybutanoyl-CoA + NAD+ | cytosol | 1.1.1.35 | - | -
3-hydroxyacyl-CoA dehydrogenase (acetoacetyl-CoA) | (S)-3-Hydroxybutanoyl-CoA + NAD+ => Acetoacetyl-CoA + H+ + NADH | cytosol | 1.1.1.35 | WP_014967051.1 | -
3-hydroxyacyl-CoA dehydrogenase (3-oxohexanoyl-CoA) | 3-Oxohexanoyl-CoA + H+ + NADH <=> (S)-3-Hydroxyhexanoyl-CoA + NAD+ | cytosol | 1.1.1.35 | - | -
3-hydroxyacyl-CoA dehydrogenase (3-oxohexanoyl-CoA) | (S)-3-Hydroxyhexanoyl-CoA + NAD+ => 3-Oxohexanoyl-CoA + H+ + NADH | cytosol | 1.1.1.35 | WP_014967051.1 | -
3-hydroxyacyl-CoA dehydrogenase (3-oxooctanoyl-CoA) | 3-Oxooctanoyl-CoA + H+ + NADH <=> (S)-3-Hydroxyoctanoyl-CoA + NAD+ | cytosol | 1.1.1.35 | - | -
3-hydroxyacyl-CoA dehydrogenase (3-oxooctanoyl-CoA) | (S)-3-Hydroxyoctanoyl-CoA + NAD+ => 3-Oxooctanoyl-CoA + H+ + NADH | cytosol | 1.1.1.35 | WP_014967051.1 | -
3-hydroxyacyl-CoA dehydrogenase (3-oxodecanoyl-CoA) | 3-Oxodecanoyl-CoA + H+ + NADH <=> (S)-3-Hydroxydecanoyl-CoA + NAD+ | cytosol | 1.1.1.35 | - | -
3-hydroxyacyl-CoA dehydrogenase (3-oxodecanoyl-CoA) | (S)-3-Hydroxydecanoyl-CoA + NAD+ => 3-Oxodecanoyl-CoA + H+ + NADH | cytosol | 1.1.1.35 | WP_014967051.1 | -
3-hydroxyacyl-CoA dehydrogenase (3-oxododecanoyl-CoA) | 3-Oxododecanoyl-CoA + H+ + NADH <=> (S)-3-Hydroxydodecanoyl-CoA + NAD+ | cytosol | 1.1.1.35 | - | -
3-hydroxyacyl-CoA dehydrogenase (3-oxododecanoyl-CoA) | (S)-3-Hydroxydodecanoyl-CoA + NAD+ => 3-Oxododecanoyl-CoA + H+ + NADH | cytosol | 1.1.1.35 | WP_014967051.1 | -

Genes: WP_014967774.1, WP_014967779.1, WP_014968588.1, WP_014967051.1, WP_014967777.1, WP_041702035.1